Pathway: Microbial metabolism in diverse environments - Marinobacter similis
KEGG pathway msx01120
Organism: Marinobacter similis (Prokaryotes > Bacteria > other Gammaproteobacteria > Marinobacter)
Derived from the reference map by orthology, which does not show that the pathway is active here.
Class: Pathway map

[Phosphate acetyltransferase-acetate kinase pathway, acetyl-CoA => acetate (module M00579, complete in this genome)]
1. Acetyl-CoA <=> Acetyl phosphate. Acetyl-CoA + Orthophosphate <=> CoA + Acetyl phosphate (R00230, EC 2.3.1.8). Catalysed by phosphate acetyltransferase: AU14_03070.
2. Acetyl phosphate <=> Acetate. ATP + Acetate <=> ADP + Acetyl phosphate (R00315, EC 2.7.2.1). Catalysed by acetate kinase: AU14_03065.

[Ectoine biosynthesis, aspartate => ectoine (module M00033, partly present)]
1. L-Aspartate <=> 4-Phospho-L-aspartate. ATP + L-Aspartate <=> ADP + 4-Phospho-L-aspartate (R00480, EC 2.7.2.4). Catalysed by aspartate kinase: AU14_07425, AU14_16935.
2. 4-Phospho-L-aspartate <=> L-Aspartate 4-semialdehyde. L-Aspartate 4-semialdehyde + Orthophosphate + NADP+ <=> 4-Phospho-L-aspartate + NADPH + H+ (R02291, EC 1.2.1.11). Catalysed by aspartate-semialdehyde dehydrogenase: AU14_01435.
3. L-Aspartate 4-semialdehyde <=> L-2,4-Diaminobutanoate. Reaction R06977. No gene is listed for this step.
4. L-2,4-Diaminobutanoate <=> N(gamma)-Acetyldiaminobutyrate. L-2,4-Diaminobutanoate + Acetyl-CoA <=> N(gamma)-Acetyldiaminobutyrate + CoA (R06978, EC 2.3.1.178). Catalysed by L-2,4-diaminobutyric acid acetyltransferase: AU14_07415.
5. N(gamma)-Acetyldiaminobutyrate <=> Ectoine. N(gamma)-Acetyldiaminobutyrate <=> H2O + Ectoine (R06979, EC 4.2.1.108). Catalysed by L-ectoine synthase: ectC (AU14_07075).

[Benzoate degradation, cyclohexanecarboxylic acid =>pimeloyl-CoA (module M00540, partly present)]
1. Cyclohexane-1-carboxylate <=> Cyclohexane-1-carbonyl-CoA. Reaction R05620. No gene is listed for this step.
2. Cyclohexane-1-carbonyl-CoA <=> Cyclohex-1-ene-1-carbonyl-CoA. Cyclohexane-1-carbonyl-CoA + Acceptor <=> Cyclohex-1-ene-1-carbonyl-CoA + Reduced acceptor (R05619, EC 1.3.-.-). Catalysed by cyclohexanecarboxyl-CoA dehydrogenase: AU14_15320.
3. Cyclohex-1-ene-1-carbonyl-CoA <=> 2-Hydroxycyclohexane-1-carbonyl-CoA. Reaction R05600. No gene is listed for this step.
4. 2-Hydroxycyclohexane-1-carbonyl-CoA <=> 2-Oxocyclohexane-1-carbonyl-CoA. 2-Hydroxycyclohexane-1-carbonyl-CoA + NAD+ <=> 2-Oxocyclohexane-1-carbonyl-CoA + NADH + H+ (R05582, EC 1.1.1.-). Catalysed by 2-hydroxycyclohexanecarboxyl-CoA dehydrogenase: AU14_15330.
5. 2-Oxocyclohexane-1-carbonyl-CoA <=> Pimeloyl-CoA. 2-Oxocyclohexane-1-carbonyl-CoA + H2O <=> Pimeloyl-CoA (R05592, EC 3.1.2.-). Catalysed by 2-ketocyclohexanecarboxyl-CoA hydrolase: AU14_15325.

[Semi-phosphorylative Entner-Doudoroff pathway, gluconate => glycerate-3P (module M00308, partly present)]
1. D-Gluconic acid <=> 2-Dehydro-3-deoxy-D-gluconate. Reaction R01538. No gene is listed for this step.
2. 2-Dehydro-3-deoxy-D-gluconate <=> 2-Dehydro-3-deoxy-6-phospho-D-gluconate. Reaction R01541. No gene is listed for this step.
3. 2-Dehydro-3-deoxy-6-phospho-D-gluconate <=> D-Glyceraldehyde 3-phosphate + Pyruvate (R05605, EC 4.1.2.14). Catalysed by 2-dehydro-3-deoxyphosphogluconate aldolase / (4S)-4-hydroxy-2-oxoglutarate aldolase: AU14_14385.
4. D-Glyceraldehyde 3-phosphate <=> 3-Phospho-D-glyceroyl phosphate. D-Glyceraldehyde 3-phosphate + Orthophosphate + NAD+ <=> 3-Phospho-D-glyceroyl phosphate + NADH + H+ (R01061, EC 1.2.1.12). Catalysed by glyceraldehyde 3-phosphate dehydrogenase (phosphorylating): gapA (AU14_14375).
5. 3-Phospho-D-glyceroyl phosphate <=> 3-Phospho-D-glycerate. ATP + 3-Phospho-D-glycerate <=> ADP + 3-Phospho-D-glyceroyl phosphate (R01512, EC 2.7.2.3). Catalysed by phosphoglycerate kinase: AU14_04980.

[Dimethylsulfoniopropionate (DMSP) degradation, demethylation pathway, DMSP => methanethiol (module M00990, partly present)]
1. S,S-Dimethyl-beta-propiothetin <=> 3-(Methylthio)propanoate. Reaction R10333. No gene is listed for this step.
2. 3-(Methylthio)propanoate <=> 3-(Methylthio)propanoyl-CoA. ATP + 3-(Methylthio)propanoate + CoA <=> AMP + Diphosphate + 3-(Methylthio)propanoyl-CoA (R10820, EC 6.2.1.44). Catalysed by 3-(methylthio)propionyl---CoA ligase: AU14_16315.
3. 3-(Methylthio)propanoyl-CoA <=> 3-(Methylthio)acryloyl-CoA. 3-(Methylthio)propanoyl-CoA + Acceptor <=> 3-(Methylthio)acryloyl-CoA + Reduced acceptor (R11130, EC 1.3.99.41). Catalysed by 3-(methylsulfanyl)propanoyl-CoA dehydrogenase: AU14_15010.
4. 3-(Methylthio)acryloyl-CoA <=> Methanethiol + Acetaldehyde. Reaction R10936. No gene is listed for this step.

[Further reactions]
Acetyl-CoA <=> Malonyl-CoA. ATP + Acetyl-CoA + HCO3- <=> ADP + Orthophosphate + Malonyl-CoA (R00742, EC 6.4.1.2). Catalysed by acetyl-CoA carboxylase carboxyl transferase subunit alpha: AU14_17180; acetyl-CoA carboxylase biotin carboxyl carrier protein: AU14_18600.
3-Hydroxypropionyl-CoA <=> Propenoyl-CoA. 3-Hydroxypropionyl-CoA <=> Propenoyl-CoA + H2O (R03045, EC 4.2.1.17). Catalysed by enoyl-CoA hydratase: AU14_15340; 3-hydroxyacyl-CoA dehydrogenase / enoyl-CoA hydratase / 3-hydroxybutyryl-CoA epimerase / enoyl-CoA isomerase: fadB (AU14_02990).
Propenoyl-CoA <=> Propanoyl-CoA. Propanoyl-CoA + NADP+ <=> Propenoyl-CoA + NADPH + H+ (R00919, EC 1.3.1.-). Catalysed by acrylyl-CoA reductase (NADPH): AU14_01610.
Succinate <=> Fumarate. Quinone + Succinate <=> Hydroquinone + Fumarate (R02164, EC 1.3.5.1). Catalysed by succinate dehydrogenase flavoprotein subunit: sdhA (AU14_02955); succinate dehydrogenase membrane anchor subunit: AU14_02960.
Fumarate <=> (S)-Malate. (S)-Malate <=> Fumarate + H2O (R01082, EC 4.2.1.2). Catalysed by fumarate hydratase, class I: AU14_16615.
Crotonoyl-CoA <=> (S)-3-Hydroxybutanoyl-CoA. (S)-3-Hydroxybutanoyl-CoA <=> Crotonoyl-CoA + H2O (R03026, EC 4.2.1.17). Catalysed by enoyl-CoA hydratase: AU14_15340; 3-hydroxyacyl-CoA dehydrogenase / enoyl-CoA hydratase / 3-hydroxybutyryl-CoA epimerase / enoyl-CoA isomerase: fadB.
(S)-3-Hydroxybutanoyl-CoA <=> Acetoacetyl-CoA. (S)-3-Hydroxybutanoyl-CoA + NAD+ <=> Acetoacetyl-CoA + NADH + H+ (R01975, EC 1.1.1.35). Catalysed by 3-hydroxyacyl-CoA dehydrogenase / enoyl-CoA hydratase / 3-hydroxybutyryl-CoA epimerase / enoyl-CoA isomerase: fadB; 3-hydroxyacyl-CoA dehydrogenase: AU14_10575.
Acetoacetyl-CoA <=> Acetyl-CoA. 2 Acetyl-CoA <=> CoA + Acetoacetyl-CoA (R00238, EC 2.3.1.9). Catalysed by acetyl-CoA C-acetyltransferase: AU14_04605, AU14_10410, AU14_12970, AU14_17980.
Pyruvate <=> Phosphoenolpyruvate. ATP + Pyruvate + H2O <=> AMP + Phosphoenolpyruvate + Orthophosphate (R00199, EC 2.7.9.2). Catalysed by pyruvate, water dikinase: AU14_14690.
Succinate <=> Succinyl-CoA. ATP + Succinate + CoA <=> ADP + Orthophosphate + Succinyl-CoA (R00405, EC 6.2.1.5). Catalysed by succinyl-CoA synthetase alpha subunit: AU14_02925; succinyl-CoA synthetase beta subunit: sucC (AU14_02930).
Isocitrate <=> cis-Aconitate. Isocitrate <=> cis-Aconitate + H2O (R01900, EC 4.2.1.3). Catalysed by aconitate hydratase: AU14_07775.
cis-Aconitate <=> Citrate. Citrate <=> cis-Aconitate + H2O (R01325, EC 4.2.1.3). Catalysed by aconitate hydratase: AU14_07775.
(R)-3-Hydroxybutanoyl-CoA <=> Crotonoyl-CoA. (R)-3-Hydroxybutanoyl-CoA <=> Crotonoyl-CoA + H2O (R03027, EC 4.2.1.55). Catalysed by 3-hydroxybutyryl-CoA dehydratase: AU14_01270.
2-Oxoglutarate <=> L-Glutamate. L-Glutamate + NADP+ + H2O <=> 2-Oxoglutarate + Ammonia + NADPH + H+ (R00248, EC 1.4.1.13, 1.4.1.4). Catalysed by glutamate dehydrogenase (NADP+): AU14_05795; glutamate synthase (NADPH) small chain: AU14_13965.
D-Glyceraldehyde 3-phosphate + Glycerone phosphate <=> D-Fructose 1,6-bisphosphate. D-Fructose 1,6-bisphosphate <=> Glycerone phosphate + D-Glyceraldehyde 3-phosphate (R01068, EC 4.1.2.13). Catalysed by fructose-bisphosphate aldolase, class I: AU14_03425.
D-Erythrose 4-phosphate + Glycerone phosphate <=> Sedoheptulose 1,7-bisphosphate. Sedoheptulose 1,7-bisphosphate <=> Glycerone phosphate + D-Erythrose 4-phosphate (R01829, EC 4.1.2.13). Catalysed by fructose-bisphosphate aldolase, class I: AU14_03425.
D-Ribose 5-phosphate <=> D-Ribulose 5-phosphate (R01056, EC 5.3.1.6). Catalysed by ribose 5-phosphate isomerase A: AU14_18640.
5-Oxopentanoate <=> Glutarate. 5-Oxopentanoate + NAD+ + H2O <=> Glutarate + NADH + H+ (R02401, EC 1.2.1.20). Catalysed by succinate-semialdehyde dehydrogenase / glutarate-semialdehyde dehydrogenase: gabD (AU14_07910).
L-Lysine <=> D-Lysine (R00460, EC 5.1.1.10). Catalysed by amino-acid racemase: AU14_03415.
Glycine <=> L-Serine. 5,10-Methylenetetrahydrofolate + Glycine + H2O <=> Tetrahydrofolate + L-Serine (R00945, EC 2.1.2.1). Catalysed by glycine hydroxymethyltransferase: glyA (AU14_13990).
Hydroxypyruvate <=> D-Glycerate. D-Glycerate + NAD+ <=> Hydroxypyruvate + NADH + H+ (R01388, EC 1.1.1.29, 1.1.1.81). Catalysed by glycerate dehydrogenase: AU14_04895; glyoxylate/hydroxypyruvate reductase: AU14_16285.
D-Glucono-1,5-lactone 6-phosphate <=> 6-Phospho-D-gluconate. D-Glucono-1,5-lactone 6-phosphate + H2O <=> 6-Phospho-D-gluconate (R02035, EC 3.1.1.31). Catalysed by 6-phosphogluconolactonase: AU14_14390.
D-Fructose 6-phosphate <=> alpha-D-Glucose 6-phosphate. alpha-D-Glucose 6-phosphate <=> D-Fructose 6-phosphate (R13199, EC 5.3.1.9). Catalysed by glucose-6-phosphate isomerase: AU14_11885.
alpha-D-Glucose 6-phosphate <=> beta-D-Glucose 6-phosphate (R02739, EC 5.3.1.9). Catalysed by glucose-6-phosphate isomerase: AU14_11885.
Phenylacetic acid <=> Phenylacetyl-CoA. ATP + Phenylacetic acid + CoA <=> AMP + Diphosphate + Phenylacetyl-CoA (R02539, EC 6.2.1.30). Catalysed by phenylacetate-CoA ligase: AU14_01045.
5-Carboxy-2-pentenoyl-CoA <=> (3S)-3-Hydroxyadipyl-CoA. 5-Carboxy-2-pentenoyl-CoA + H2O <=> (3S)-3-Hydroxyadipyl-CoA (R06942, EC 4.2.1.17). Catalysed by enoyl-CoA hydratase: AU14_15340; 3-hydroxyacyl-CoA dehydrogenase / enoyl-CoA hydratase / 3-hydroxybutyryl-CoA epimerase / enoyl-CoA isomerase: fadB.
(3S)-3-Hydroxyadipyl-CoA <=> 3-Oxoadipyl-CoA. (3S)-3-Hydroxyadipyl-CoA + NAD+ <=> 3-Oxoadipyl-CoA + NADH + H+ (R06941, EC 1.1.1.35). Catalysed by 3-hydroxyacyl-CoA dehydrogenase / enoyl-CoA hydratase / 3-hydroxybutyryl-CoA epimerase / enoyl-CoA isomerase: fadB.
Acetate <=> Acetyl-CoA. ATP + Acetate + CoA <=> AMP + Diphosphate + Acetyl-CoA (R00235, EC 6.2.1.1). Catalysed by acetyl-CoA synthetase: AU14_10280.
5,10-Methylenetetrahydrofolate <=> 5-Methyltetrahydrofolate. 5-Methyltetrahydrofolate + NAD+ <=> 5,10-Methylenetetrahydrofolate + NADH + H+ (R07168, EC 1.5.1.54). Catalysed by methylenetetrahydrofolate reductase (NADH): AU14_04950.
Maleic acid <=> Fumarate (R01087, EC 5.2.1.1). Catalysed by maleate isomerase: AU14_10535.
S,S-Dimethyl-beta-propiothetin <=> Dimethyl sulfide + Acrylic acid (R02574, EC 4.4.1.3). Catalysed by dimethylpropiothetin dethiomethylase: AU14_05790.
Acrylic acid <=> Propenoyl-CoA (R13454). Catalysed by CoA transferase: AU14_06055.
D-Fructose 6-phosphate <=> D-Fructose 1,6-bisphosphate. ATP + D-Fructose 6-phosphate <=> ADP + D-Fructose 1,6-bisphosphate (R00756, EC 2.7.1.11). Catalysed by ATP-dependent phosphofructokinase / diphosphate-dependent phosphofructokinase: AU14_09020.
Sulfate <=> Adenylyl sulfate. ATP + Sulfate <=> Diphosphate + Adenylyl sulfate (R00529, EC 2.7.7.4). Catalysed by sulfate adenylyltransferase subunit 1: AU14_12235.
3'-Phosphoadenylyl sulfate <=> Sulfite. Thioredoxin + 3'-Phosphoadenylyl sulfate <=> Thioredoxin disulfide + Sulfite + Adenosine 3',5'-bisphosphate (R02021, EC 1.8.4.8). Catalysed by phosphoadenosine phosphosulfate reductase: AU14_01330.
Sulfite <=> Hydrogen sulfide. Hydrogen sulfide + 3 NADP+ + 3 H2O <=> Sulfite + 3 NADPH + 3 H+ (R00858, EC 1.8.1.2). Catalysed by sulfite reductase (NADPH) hemoprotein beta-component: AU14_01620.
Nitrite <=> Nitrate. Nitrite + Acceptor + H2O <=> Nitrate + Reduced acceptor (R00798, EC 1.7.99.-). Catalysed by nitrate reductase / nitrite oxidoreductase, beta subunit: narH (AU14_15190); nitrate reductase gamma subunit: narI (AU14_15200).
Nitrite <=> Ammonia. Ammonia + 3 NAD+ + 2 H2O <=> Nitrite + 3 NADH + 3 H+ (R00787, EC 1.7.1.15, 1.7.1.4). Catalysed by nitrite reductase (NADH) small subunit: AU14_07520; nitrite reductase [NAD(P)H] large subunit: AU14_07530.
Nitrite <=> Ammonia. Ammonia + 3 NADP+ + 2 H2O <=> Nitrite + 3 NADPH + 3 H+ (R00789, EC 1.7.1.4). Catalysed by nitrite reductase [NAD(P)H] large subunit: AU14_07530.
Nitrate <=> Nitrite. Nitrate + Hydroquinone <=> Nitrite + Quinone + H2O (R09497, EC 1.7.5.1). Catalysed by nitrate reductase / nitrite oxidoreductase, beta subunit: narH; nitrate reductase gamma subunit: narI.
2-Methylcitrate <=> (Z)-But-2-ene-1,2,3-tricarboxylate. 2-Methylcitrate <=> (Z)-But-2-ene-1,2,3-tricarboxylate + H2O (R04424, EC 4.2.1.79). Catalysed by 2-methylcitrate dehydratase: prpD (AU14_00970).
(S)-Malate <=> Oxaloacetate. (S)-Malate + Quinone <=> Oxaloacetate + Hydroquinone (R00361, EC 1.1.5.4). Catalysed by malate dehydrogenase (quinone): AU14_04075.
Nitric oxide <=> Nitrous oxide. 2 Nitric oxide + 2 Ferrocytochrome c + 2 H+ <=> Nitrous oxide + 2 Ferricytochrome c + H2O (R00294, EC 1.7.2.5). Catalysed by nitric oxide reductase subunit B: AU14_15220, AU14_15230.
Glycolate <=> Glyoxylate. Glycolate + NADP+ <=> Glyoxylate + NADPH + H+ (R00465, EC 1.1.1.79). Catalysed by glyoxylate/hydroxypyruvate reductase: AU14_16285.
Glycolate <=> Glyoxylate. Glycolate + Oxygen <=> Glyoxylate + Hydrogen peroxide (R00475, EC 1.1.3.15). Catalysed by glycolate dehydrogenase FAD-linked subunit: AU14_04480; glycolate dehydrogenase iron-sulfur subunit: glcF (AU14_04490).
Glycolate <=> Glyoxylate. Glycolate + Acceptor <=> Glyoxylate + Reduced acceptor (R00476, EC 1.1.99.14). Catalysed by glycolate dehydrogenase FAD-linked subunit: AU14_04480; glycolate dehydrogenase iron-sulfur subunit: glcF.
Glycolate <=> Glyoxylate. Glycolate + NAD+ <=> Glyoxylate + NADH + H+ (R00717, EC 1.1.1.29). Catalysed by glycerate dehydrogenase: AU14_04895.
Pyruvate <=> Acetyl-CoA. Pyruvate + CoA + NAD+ <=> Acetyl-CoA + CO2 + NADH + H+ (R00209, EC 1.2.1.104). Catalysed by dihydrolipoyl dehydrogenase: AU14_08595.
Succinate semialdehyde <=> Succinate. Succinate semialdehyde + NAD+ + H2O <=> Succinate + NADH + H+ (R00713, EC 1.2.1.16). Catalysed by succinate-semialdehyde dehydrogenase / glutarate-semialdehyde dehydrogenase: gabD.
Succinate semialdehyde <=> Succinate. Succinate semialdehyde + NADP+ + H2O <=> Succinate + NADPH + H+ (R00714, EC 1.2.1.16, 1.2.1.79). Catalysed by succinate-semialdehyde dehydrogenase / glutarate-semialdehyde dehydrogenase: gabD.
L-Glutamate <=> L-Glutamine. 2 L-Glutamate + NADP+ <=> L-Glutamine + 2-Oxoglutarate + NADPH + H+ (R00114, EC 1.4.1.13). Catalysed by glutamate synthase (NADPH) small chain: AU14_13965.
2-Oxoglutarate <=> Succinyl-CoA. 2-Oxoglutarate + CoA + NAD+ <=> Succinyl-CoA + CO2 + NADH + H+ (R08549, EC 1.2.1.105). Catalysed by 2-oxoglutarate dehydrogenase E1 component: AU14_02945; dihydrolipoyl dehydrogenase: AU14_08595; 2-oxoglutarate dehydrogenase E2 component (dihydrolipoamide succinyltransferase): AU14_02940.
L-Glutamyl-tRNA(Glu) <=> (S)-4-Amino-5-oxopentanoate. L-Glutamyl-tRNA(Glu) + NADPH + H+ <=> (S)-4-Amino-5-oxopentanoate + tRNA(Glu) + NADP+ (R04109, EC 1.2.1.70). Catalysed by glutamyl-tRNA reductase: AU14_09225.
5-Aminolevulinate <=> Porphobilinogen. 2 5-Aminolevulinate <=> Porphobilinogen + 2 H2O (R00036, EC 4.2.1.24). Catalysed by porphobilinogen synthase: AU14_08175.
Uroporphyrinogen III <=> Precorrin 2. 2 S-Adenosyl-L-methionine + Uroporphyrinogen III <=> 2 S-Adenosyl-L-homocysteine + Precorrin 2 (R03194, EC 2.1.1.107). Catalysed by uroporphyrin-III C-methyltransferase / precorrin-2 dehydrogenase / sirohydrochlorin ferrochelatase: AU14_01520.
Precorrin 2 <=> Sirohydrochlorin. Precorrin 2 + NAD+ <=> Sirohydrochlorin + NADH + H+ (R03947, EC 1.3.1.76). Catalysed by uroporphyrin-III C-methyltransferase / precorrin-2 dehydrogenase / sirohydrochlorin ferrochelatase: AU14_01520.
Isocitrate <=> Glyoxylate. Isocitrate <=> Succinate + Glyoxylate (R00479, EC 4.1.3.1). Catalysed by isocitrate/methylisocitrate lyase: AU14_18505.
3-Phospho-D-glycerate <=> 3-Phosphonooxypyruvate. 3-Phospho-D-glycerate + NAD+ <=> 3-Phosphonooxypyruvate + NADH + H+ (R01513, EC 1.1.1.95). Catalysed by D-3-phosphoglycerate dehydrogenase / 2-oxoglutarate reductase: AU14_06460.
Glycerone phosphate <=> Methylglyoxal. Glycerone phosphate <=> Methylglyoxal + Orthophosphate (R01016, EC 4.2.3.3). Catalysed by methylglyoxal synthase: AU14_07710.
D-Fructose 6-phosphate <=> D-Fructose 1,6-bisphosphate. Diphosphate + D-Fructose 6-phosphate <=> Orthophosphate + D-Fructose 1,6-bisphosphate (R00764, EC 2.7.1.90). Catalysed by ATP-dependent phosphofructokinase / diphosphate-dependent phosphofructokinase: AU14_09020.
D-Ribose 5-phosphate <=> 5-Phospho-alpha-D-ribose 1-diphosphate. ATP + D-Ribose 5-phosphate <=> AMP + 5-Phospho-alpha-D-ribose 1-diphosphate (R01049, EC 2.7.6.1). Catalysed by ribose-phosphate pyrophosphokinase: AU14_09200.
Glutaconyl-1-CoA <=> Crotonoyl-CoA. Glutaconyl-1-CoA <=> Crotonoyl-CoA + CO2 (R03028, EC 1.3.8.6, 7.2.4.5). Catalysed by carboxybiotin decarboxylase: AU14_16870.
L-Serine <=> O-Acetyl-L-serine. L-Serine + Acetyl-CoA <=> O-Acetyl-L-serine + CoA (R00586, EC 2.3.1.30). Catalysed by serine O-acetyltransferase: AU14_03135.
Hydrogen sulfide + O-Acetyl-L-serine <=> Acetate + L-Cysteine. O-Acetyl-L-serine + Hydrogen sulfide <=> L-Cysteine + Acetate (R00897, EC 2.5.1.47). Catalysed by cysteine synthase: AU14_07700.
L-Serine <=> 5,10-Methylenetetrahydromethanopterin. L-Serine + 5,6,7,8-Tetrahydromethanopterin <=> 5,10-Methylenetetrahydromethanopterin + Glycine + H2O (R09099, EC 2.1.2.1). Catalysed by glycine hydroxymethyltransferase: glyA.
alpha-D-Glucose 6-phosphate <=> beta-D-Fructose 6-phosphate (R02740, EC 5.3.1.9). Catalysed by glucose-6-phosphate isomerase: AU14_11885.
Formate <=> CO2. Formate + NAD+ <=> H+ + CO2 + NADH (R00519, EC 1.17.1.9). Catalysed by formate dehydrogenase major subunit: AU14_02615; formate dehydrogenase beta subunit: AU14_02620.
4-Hydroxybenzoate <=> 4-Hydroxybenzoyl-CoA. 4-Hydroxybenzoyl-CoA + H2O <=> 4-Hydroxybenzoate + CoA (R01301, EC 3.1.2.23). Catalysed by 4-hydroxybenzoyl-CoA thioesterase: AU14_00735.
S-Formylglutathione <=> Formate. S-Formylglutathione + H2O <=> Formate + Glutathione (R00527, EC 3.1.2.12). Catalysed by S-formylglutathione hydrolase: AU14_16100.
L-Aspartate 4-semialdehyde <=> (2S,4S)-4-Hydroxy-2,3,4,5-tetrahydrodipicolinate. L-Aspartate 4-semialdehyde + Pyruvate <=> (2S,4S)-4-Hydroxy-2,3,4,5-tetrahydrodipicolinate + H2O (R10147, EC 4.3.3.7). Catalysed by 4-hydroxy-tetrahydrodipicolinate synthase: AU14_00800.
Ectoine <=> 5-Hydroxyectoine. Ectoine + 2-Oxoglutarate + Oxygen <=> 5-Hydroxyectoine + Succinate + CO2 (R08050, EC 1.14.11.55). Catalysed by ectoine hydroxylase: AU14_15005.
3-Hydroxypimeloyl-CoA <=> 3-Oxopimeloyl-CoA. 3-Hydroxypimeloyl-CoA + NAD+ <=> 3-Oxopimeloyl-CoA + NADH + H+ (R05305, EC 1.1.1.35). Catalysed by 3-hydroxyacyl-CoA dehydrogenase / enoyl-CoA hydratase / 3-hydroxybutyryl-CoA epimerase / enoyl-CoA isomerase: fadB; 3-hydroxyacyl-CoA dehydrogenase: AU14_10575.
Urea <=> HCO3- + Ammonia. Urea + 2 H2O <=> HCO3- + 2 Ammonia (R13420, EC 3.5.1.5). Catalysed by urease subunit beta: AU14_05140; urease subunit gamma: ureA (AU14_05135).
Acrylic acid <=> Acrylamide. Acrylic acid + Ammonia <=> Acrylamide + H2O (R05551, EC 3.5.1.4). Catalysed by amidase: AU14_14785.
Thiosulfate <=> Sulfite. Thiosulfate + Cyanide ion <=> Sulfite + Thiocyanate (R01931, EC 2.8.1.1). Catalysed by thiosulfate/3-mercaptopyruvate sulfurtransferase: AU14_07340.
UDP-glucose <=> UDP-glucuronate. UDP-glucose + H2O + 2 NAD+ <=> UDP-glucuronate + 2 NADH + 2 H+ (R00286, EC 1.1.1.22). Catalysed by UDPglucose 6-dehydrogenase: AU14_00695.
O-Phospho-L-serine <=> L-Serine. O-Phospho-L-serine + H2O <=> L-Serine + Orthophosphate (R00582, EC 3.1.3.3). Catalysed by phosphoserine phosphatase: AU14_06640; phosphoserine / homoserine phosphotransferase: thrH (AU14_01335).
Ethanol <=> Acetaldehyde. Ethanol + NADP+ <=> Acetaldehyde + NADPH + H+ (R00746, EC 1.1.1.2). Catalysed by alcohol dehydrogenase (NADP+): AU14_16305.
D-Fructose 1-phosphate <=> Glycerone phosphate. D-Fructose 1-phosphate <=> Glycerone phosphate + D-Glyceraldehyde (R02568, EC 4.1.2.13). Catalysed by fructose-bisphosphate aldolase, class I: AU14_03425.
beta-D-Glucose <=> beta-D-Glucose 6-phosphate. ATP + beta-D-Glucose <=> ADP + beta-D-Glucose 6-phosphate (R01600, EC 2.7.1.2). Catalysed by glucokinase: AU14_14365.
alpha-D-Glucose <=> alpha-D-Glucose 6-phosphate. ATP + alpha-D-Glucose <=> ADP + alpha-D-Glucose 6-phosphate (R01786, EC 2.7.1.2). Catalysed by glucokinase: AU14_14365.
Benzoyl phosphate <=> Benzoate. Benzoyl phosphate + H2O <=> Benzoate + Orthophosphate (R01421, EC 3.6.1.7). Catalysed by acylphosphatase: AU14_02725.
Pyridoxamine <=> Pyridoxal. Pyridoxamine + H2O + Oxygen <=> Pyridoxal + Ammonia + Hydrogen peroxide (R01710, EC 1.4.3.5). Catalysed by pyridoxamine 5'-phosphate oxidase: AU14_07450.
Pyridoxine <=> Pyridoxal. Pyridoxine + Oxygen <=> Pyridoxal + Hydrogen peroxide (R01711, EC 1.4.3.5). Catalysed by pyridoxamine 5'-phosphate oxidase: AU14_07450.
L-Homoserine <=> O-Phospho-L-homoserine. ATP + L-Homoserine <=> ADP + O-Phospho-L-homoserine (R01771, EC 2.7.1.39). Catalysed by phosphoserine / homoserine phosphotransferase: thrH.
O-Phospho-L-homoserine <=> L-Threonine. O-Phospho-L-homoserine + H2O <=> L-Threonine + Orthophosphate (R01466, EC 4.2.3.1). Catalysed by threonine synthase: AU14_09485.
(4R,7R)-4-Isopropenyl-7-methyl-2-oxo-oxepanone <=> (3R)-6-Hydroxy-3-isopropenyl-heptanoate. (4R,7R)-4-Isopropenyl-7-methyl-2-oxo-oxepanone + H2O <=> (3R)-6-Hydroxy-3-isopropenyl-heptanoate (R06390, EC 3.1.1.83). Catalysed by epsilon-lactone hydrolase: AU14_05420, AU14_06435, AU14_10040.
epsilon-Caprolactone <=> 6-Hydroxyhexanoic acid. epsilon-Caprolactone + H2O <=> 6-Hydroxyhexanoic acid (R03751, EC 3.1.1.83). Catalysed by epsilon-lactone hydrolase: AU14_05420, AU14_06435, AU14_10040.
N-Succinyl-LL-2,6-diaminoheptanedioate <=> LL-2,6-Diaminoheptanedioate. N-Succinyl-LL-2,6-diaminoheptanedioate + H2O <=> Succinate + LL-2,6-Diaminoheptanedioate (R02734, EC 3.5.1.18). Catalysed by succinyl-diaminopimelate desuccinylase: AU14_16710.
Geranoyl-CoA <=> 3-(4-Methylpent-3-en-1-yl)pent-2-enedioyl-CoA. ATP + Geranoyl-CoA + HCO3- <=> ADP + Orthophosphate + 3-(4-Methylpent-3-en-1-yl)pent-2-enedioyl-CoA (R03494, EC 6.4.1.5). Catalysed by geranyl-CoA carboxylase alpha subunit: AU14_06530.
3-(4-Methylpent-3-en-1-yl)pent-2-enedioyl-CoA <=> 3-Hydroxy-3-(4-methylpent-3-en-1-yl)glutaryl-CoA. 3-Hydroxy-3-(4-methylpent-3-en-1-yl)glutaryl-CoA <=> 3-(4-Methylpent-3-en-1-yl)pent-2-enedioyl-CoA + H2O (R03493, EC 4.2.1.57). Catalysed by isohexenylglutaconyl-CoA hydratase: AU14_06535.
3-Hydroxy-3-(4-methylpent-3-en-1-yl)glutaryl-CoA <=> 7-Methyl-3-oxo-6-octenoyl-CoA. 3-Hydroxy-3-(4-methylpent-3-en-1-yl)glutaryl-CoA <=> 7-Methyl-3-oxo-6-octenoyl-CoA + Acetate (R08090, EC 4.1.3.4). Catalysed by hydroxymethylglutaryl-CoA lyase: AU14_10370.
(2E)-5-Methylhexa-2,4-dienoyl-CoA <=> 3-Hydroxy-5-methylhex-4-enoyl-CoA. (2E)-5-Methylhexa-2,4-dienoyl-CoA + H2O <=> 3-Hydroxy-5-methylhex-4-enoyl-CoA (R08093, EC 4.2.1.17). Catalysed by enoyl-CoA hydratase: AU14_15340; 3-hydroxyacyl-CoA dehydrogenase / enoyl-CoA hydratase / 3-hydroxybutyryl-CoA epimerase / enoyl-CoA isomerase: fadB.
3-Hydroxy-5-methylhex-4-enoyl-CoA <=> 5-Methyl-3-oxo-4-hexenoyl-CoA. 3-Hydroxy-5-methylhex-4-enoyl-CoA + NAD+ <=> 5-Methyl-3-oxo-4-hexenoyl-CoA + NADH + H+ (R08094, EC 1.1.1.35). Catalysed by 3-hydroxyacyl-CoA dehydrogenase / enoyl-CoA hydratase / 3-hydroxybutyryl-CoA epimerase / enoyl-CoA isomerase: fadB.
O-Phospho-L-serine <=> 3-Phosphonooxypyruvate. O-Phospho-L-serine + 2-Oxoglutarate <=> 3-Phosphonooxypyruvate + L-Glutamate (R04173, EC 2.6.1.52). Catalysed by phosphoserine aminotransferase: AU14_03610.
2,3,4,5-Tetrahydrodipicolinate <=> (2S,4S)-4-Hydroxy-2,3,4,5-tetrahydrodipicolinate. 2,3,4,5-Tetrahydrodipicolinate + NAD+ + H2O <=> (2S,4S)-4-Hydroxy-2,3,4,5-tetrahydrodipicolinate + NADH + H+ (R04198, EC 1.17.1.8). Catalysed by 4-hydroxy-tetrahydrodipicolinate reductase: AU14_04165.
2,3,4,5-Tetrahydrodipicolinate <=> (2S,4S)-4-Hydroxy-2,3,4,5-tetrahydrodipicolinate. 2,3,4,5-Tetrahydrodipicolinate + NADP+ + H2O <=> (2S,4S)-4-Hydroxy-2,3,4,5-tetrahydrodipicolinate + NADPH + H+ (R04199, EC 1.17.1.8). Catalysed by 4-hydroxy-tetrahydrodipicolinate reductase: AU14_04165.
2,3,4,5-Tetrahydrodipicolinate <=> N-Succinyl-2-L-amino-6-oxoheptanedioate. Succinyl-CoA + 2,3,4,5-Tetrahydrodipicolinate + H2O <=> CoA + N-Succinyl-2-L-amino-6-oxoheptanedioate (R04365, EC 2.3.1.117). Catalysed by 2,3,4,5-tetrahydropyridine-2,6-dicarboxylate N-succinyltransferase: AU14_16715.
N-Succinyl-LL-2,6-diaminoheptanedioate <=> N-Succinyl-2-L-amino-6-oxoheptanedioate. N-Succinyl-LL-2,6-diaminoheptanedioate + 2-Oxoglutarate <=> N-Succinyl-2-L-amino-6-oxoheptanedioate + L-Glutamate (R04475, EC 2.6.1.17). Catalysed by N-succinyldiaminopimelate aminotransferase: AU14_16725.
(4S,7R)-4-Isopropenyl-7-methyl-2-oxo-oxepanone <=> (3S)-6-Hydroxy-3-isopropenyl-heptanoate. (4S,7R)-4-Isopropenyl-7-methyl-2-oxo-oxepanone + H2O <=> (3S)-6-Hydroxy-3-isopropenyl-heptanoate (R06392, EC 3.1.1.83). Catalysed by epsilon-lactone hydrolase: AU14_05420, AU14_06435, AU14_10040.
2-Phenylacetamide <=> Phenylacetic acid. 2-Phenylacetamide + H2O <=> Phenylacetic acid + Ammonia (R02540, EC 3.5.1.4). Catalysed by amidase: AU14_14785.
Phenylacetonitrile <=> Phenylacetic acid. Phenylacetonitrile + 2 H2O <=> Phenylacetic acid + Ammonia (R07855, EC 3.5.5.1). Catalysed by nitrilase: AU14_05780.
Benzonitrile <=> Benzoate. Benzonitrile + 2 H2O <=> Benzoate + Ammonia (R05591, EC 3.5.5.1). Catalysed by nitrilase: AU14_05780.
Benzamide <=> Benzoate. Benzamide + H2O <=> Benzoate + Ammonia (R05590, EC 3.5.1.4). Catalysed by amidase: AU14_14785.
Links (R)-(+)-Citronellal and Citronellate. (R)-(+)-Citronellal + NAD+ + H2O <=> Citronellate + NADH + H+ (R08087, EC 1.2.1.-). Catalysed by citronellol/citronellal dehydrogenase: AU14_06525.
Citronellate <=> Citronellyl-CoA. Citronellate + CoA + ATP <=> Citronellyl-CoA + AMP + Diphosphate (R08088, EC 6.2.1.-). Catalysed by citronellyl-CoA synthetase: AU14_06520.
Links (S)-(-)-Citronellal and Citronellate. (S)-(-)-Citronellal + NAD+ + H2O <=> Citronellate + NADH + H+ (R08096, EC 1.2.1.-). Catalysed by citronellol/citronellal dehydrogenase: AU14_06525.
Links beta-Citronellol and (R)-(+)-Citronellal. beta-Citronellol + NAD+ <=> (R)-(+)-Citronellal + NADH + H+ (R10125, EC 1.1.1.-). Catalysed by citronellol/citronellal dehydrogenase: AU14_06525.
Links (-)-Citronellol and (S)-(-)-Citronellal. (-)-Citronellol + NAD+ <=> (S)-(-)-Citronellal + NADH + H+ (R10126, EC 1.1.1.-). Catalysed by citronellol/citronellal dehydrogenase: AU14_06525.

[Other genes on the map]
prpB (AU14_00945): 2-methylisocitrate lyase [K03417; EC 4.1.3.30]

[Modules complete in this genome]
Phosphate acetyltransferase-acetate kinase pathway, acetyl-CoA => acetate (M00579)
